Organism: Homo sapiens
Category: Metabolic

Description
A triglyceride (TG, triacylglycerol, TAG, or triacylglyceride) is an ester derived from glycerol and three fatty acids. Triglycerides are the main constituents of body fat in humans and other animals, as well as vegetable fat. They are also present in the blood to enable the bidirectional transference of adipose fat and blood glucose from the liver, and are a major component of human skin oils. (Wikipedia) De novo biosynthesis of triglycerides is also known as the phosphatidic acid pathway, and it is mainly associated with the liver and adipose tissue. All membrane-localized enzymes are coloured dark green in the image. First, dihydroxyacetone phosphate (or glycerone phosphate) from glycolysis is used by the cytosolic enzyme glycerol-3-phosphate dehydrogenase [NAD(+)] to synthesize sn-glycerol 3-phosphate. Second, the mitochondrial outer membrane enzyme glycerol-3-phosphate acyltransferase esterifies an acyl-group to the sn-1 position of sn-glycerol 3-phosphate to form 1-acyl-sn-glycerol 3-phosphate (lysophosphatidic acid or LPA). The next three steps are localized to the endoplasmic reticulum membrane. The enzyme 1-acyl-sn-glycerol-3-phosphate acyltransferase converts LPA into phosphatidic acid (1,2-diacyl-sn-glycerol 3-phosphate) by esterifying an acyl-group to the sn-2 position of the glycerol backbone. Next, magnesium-dependent phosphatidate phosphatase catalyzes the conversion of phosphatidic acid into diacylglycerol. Last, the enzyme diacylglycerol O-acyltransferase synthesizes triacylglycerol from diacylglycerol and a fatty acyl-CoA.

Reactions
1. NADH + Dihydroxyacetone phosphate + Hydrogen Ion => NAD + Glycerol 3-phosphate; catalyst: Glycerol-3-phosphate dehydrogenase [NAD(+)], cytoplasmic (GPD1)
2. Tetradecanoyl-CoA + Glycerol 3-phosphate => Coenzyme A + LPA(14:0/0:0); catalyst: Glycerol-3-phosphate acyltransferase 1, mitochondrial (GPAM)
3. Palmityl-CoA + LPA(14:0/0:0) => Coenzyme A + PA(14:0/16:0); catalyst: 1-acyl-sn-glycerol-3-phosphate acyltransferase alpha (AGPAT1)
4. Water + PA(14:0/16:0) => DG(14:0/16:0/0:0) + Phosphate; catalyst: Phosphatidate phosphatase LPIN1 (LPIN1)
5. Stearoyl-CoA + DG(14:0/16:0/0:0) => Coenzyme A + TG(14:0/16:0/18:0); catalyst: Diacylglycerol O-acyltransferase 1 (DGAT1)

Linked pathways
Glycolysis via Dihydroxyacetone phosphate

Proteins
Glycerol-3-phosphate acyltransferase 1, mitochondrial (GPAM, Q9HCL2); Glycerol-3-phosphate dehydrogenase [NAD(+)], cytoplasmic (GPD1, P21695); 1-acyl-sn-glycerol-3-phosphate acyltransferase alpha (AGPAT1, Q99943); Diacylglycerol O-acyltransferase 1 (DGAT1, O75907); Phosphatidate phosphatase LPIN1 (LPIN1, Q14693)

Metabolites
Coenzyme A; DG(14:0/16:0/0:0); Dihydroxyacetone phosphate; Glycerol 3-phosphate; Hydrogen Ion; LPA(14:0/0:0); NAD; NADH; PA(14:0/16:0); Palmityl-CoA; Phosphate; Stearoyl-CoA; TG(14:0/16:0/18:0); Tetradecanoyl-CoA; Water

References
PMID 18238778, PMID 21873652, PMID 16214399, PMID 8944226, PMID 24549054, PMID 7772607, PMID 14702039, PMID 17974005

Pathway: De Novo Triacylglycerol Biosynthesis TG(14:0/16:0/18:0) (SMP0016251, PW017126)